# Nitrogen cycle - Campylobacter vulpis
KEGG pathway cvu01310
Organism: Campylobacter vulpis (Prokaryotes > Bacteria > Campylobacterota > Campylobacter)
Projected from a reference pathway through KEGG orthologs, so not all of it need apply to this organism.
Only part of this genome's gene assignments is listed here.
Class: Pathway map

Dissimilatory nitrate reduction, nitrate => ammonia (module M00530, complete in this genome):
1) Nitrate => Nitrite. Nitrite + Acceptor + H2O <=> Nitrate + Reduced acceptor (R00798, EC 1.7.99.-). Catalysed by nitrate reductase (cytochrome): napA (CVULP_0769); nitrate reductase (cytochrome), electron transfer subunit: napB (CVULP_0772). Alternatively: 2 Ferrocytochrome + Nitrate <=> 2 Ferricytochrome + Nitrite + H2O (R03071, EC 1.9.6.1). Catalysed by nitrate reductase (cytochrome): napA.
2) Nitrite => Ammonia. Ammonia + 2 H2O + 6 Ferricytochrome c <=> Nitrite + 6 Ferrocytochrome c + 6 H+ (R05712, EC 1.7.2.2). Catalysed by nitrite reductase (cytochrome c-552): nrfA (CVULP_0573); cytochrome c nitrite reductase small subunit: nrfH (CVULP_0572).

Modules complete in this genome:
* Dissimilatory nitrate reduction, nitrate => ammonia (M00530)
